Glycine, serine and threonine metabolism in Lactococcus garvieae (strain ATCC 49156 / DSM 6783 / NCIMB 13208 / YT-3)
Subsystem of Path2Models BMID000000141281, a genome-scale metabolic model of Lactococcus garvieae (strain ATCC 49156 / DSM 6783 / NCIMB 13208 / YT-3). It holds 15 reactions and 23 genes.
The model assigns no subsystems; reactions are grouped by the KEGG pathway of their KEGG reaction, so a group may be only a fragment of its pathway. Arrows are two-way because the pipeline did not curate directions.

1. 2-Phospho-D-glycerate 2,3-phosphomutase (MNXR4195_i), EC 5.4.2.1, 5.4.2.4
   3-phospho-D-glycerate <-> 2-phospho-D-glycerate  (intracellular)
   Genes: LCGT_0207 or LCGT_0417 or LCGT_0455 or LCGT_0472 or MetaCyc_GH14_217_MONOMER or MetaCyc_GH14_430_MONOMER or MetaCyc_GH14_468_MONOMER or MetaCyc_GH14_485_MONOMER
   KEGG R01518

2. ATP:(R)-glycerate 2-phosphotransferase (MNXR2757_i), EC 2.7.1.165, 2.7.1.31
   H(+) + 2-phospho-D-glycerate + ADP <-> D-glycerate + ATP  (intracellular)
   Genes: MetaCyc_GH14_589_MONOMER
   KEGG R08572

3. ATP:(R)-glycerate 3-phosphotransferase (MNXR2756_i), EC 2.7.1.31
   H(+) + 3-phospho-D-glycerate + ADP <-> D-glycerate + ATP  (intracellular)
   Genes: LCGT_0575 or MetaCyc_GH14_589_MONOMER
   KEGG R01514

4. D-Glycerate:NADP+ 2-oxidoreductase (MNXR3016_i), EC 1.1.1.79, 1.1.1.81, 1.1.1.92
   H(+) + 3-hydroxypyruvate + NADPH <-> D-glycerate + NADP(+)  (intracellular)
   KEGG R01392

5. Acetyl-CoA:glycine C-acetyltransferase (MNXR2743_i), EC 2.3.1.29, 2.3.1.37
   H(+) + CoA + L-2-amino-3-oxobutanoate <-> acetyl-CoA(4-) + glycine  (intracellular)
   Genes: LCGT_1810 or MetaCyc_GH14_1854_MONOMER
   KEGG R00371

6. 5,10-Methylenetetrahydrofolate:glycine hydroxymethyltransferase (MNXR2619_i), EC 2.1.2.1
   (6R)-5,10-methylenetetrahydrofolate + H2O + glycine <-> L-serine + (6S)-5,6,7,8-tetrahydrofolate  (intracellular)
   Genes: LCGT_1527 or MetaCyc_GH14_1550_MONOMER
   KEGG R00945

7. L-serine ammonia-lyase (MNXR4812_i), EC 4.2.1.13, 4.3.1.15, 4.3.1.17, 4.3.1.19
   NH4(+) + pyruvate <-> L-serine  (intracellular)
   Genes: LCGT_0698 or LCGT_0699 or LCGT_1811 or MetaCyc_GH14_715_MONOMER or MetaCyc_GH14_716_MONOMER
   KEGG R00220

8. L-Serine:glyoxylate aminotransferase (MNXR5465_i), EC 2.6.1.45
   L-serine + glyoxylate <-> glycine + 3-hydroxypyruvate  (intracellular)
   Genes: LCGT_1527
   KEGG R00588

9. L-serine hydro-lyase (adding homocysteine; L-cystathionine-forming) (MNXR1363_i), EC 4.2.1.22
   H2O + L-cystathionine dizwitterion <-> homocysteine zwitterion + L-serine  (intracellular)
   Genes: MetaCyc_GH14_341_MONOMER
   KEGG R01290

10. S-aminomethyldihydrolipoylprotein:(6S)-tetrahydrofolate aminomethyltransferase (ammonia-forming) (MNXR55550_i), EC 2.1.2.10
   NH4(+) + dihydrolipoylprotein + (6R)-5,10-methylenetetrahydrofolate <-> (6S)-5,6,7,8-tetrahydrofolate + S(8)-aminomethyldihydrolipoylprotein  (intracellular)
   Genes: LCGT_1527
   KEGG R04125

11. dihydrolipoylprotein:NAD+ oxidoreductase (MNXR2572_i), EC 1.8.1.4
   H(+) + NADH(2-) + lipoylprotein <-> dihydrolipoylprotein + NAD(+)  (intracellular)
   Genes: LCGT_0029
   KEGG R03815

12. L-threonine:NAD+ oxidoreductase (MNXR5057_i), EC 1.1.1.103
   2 H(+) + NADH(2-) + L-2-amino-3-oxobutanoate <-> L-threonine zwitterion + NAD(+)  (intracellular)
   Genes: MetaCyc_GH14_1853_MONOMER
   KEGG R01465

13. L-threonine ammonia-lyase (2-oxobutanoate-forming) (MNXR5058_i), EC 4.3.1.19
   NH4(+) + 2-oxobutanoate <-> L-threonine zwitterion  (intracellular)
   Genes: LCGT_1811 or MetaCyc_GH14_716_MONOMER or MetaCyc_GH14_1855_MONOMER
   KEGG R00996

14. L-cystathionine cysteine-lyase (deaminating; 2-oxobutanoate-forming) (MNXR1358_i), EC 4.4.1.1
   H2O + L-cystathionine dizwitterion <-> NH4(+) + 2-oxobutanoate + L-cysteine zwitterion  (intracellular)
   Genes: MetaCyc_GH14_341_MONOMER
   KEGG R01001

15. aminoacetone:oxygen oxidoreductase(deaminating) (MNXR314_i), EC 1.4.3.21, 1.4.3.4
   NH4(+) + hydrogen peroxide + methylglyoxal <-> ammonioacetone + H2O + dioxygen  (intracellular)
   KEGG R02529

Genes: LCGT_0207, LCGT_0417, LCGT_0455, LCGT_0472, MetaCyc_GH14_217_MONOMER, MetaCyc_GH14_430_MONOMER, MetaCyc_GH14_468_MONOMER, MetaCyc_GH14_485_MONOMER, LCGT_0575, MetaCyc_GH14_589_MONOMER, LCGT_1527, MetaCyc_GH14_1550_MONOMER, LCGT_1811, MetaCyc_GH14_716_MONOMER, MetaCyc_GH14_1855_MONOMER, LCGT_1810, MetaCyc_GH14_1854_MONOMER, LCGT_0698, LCGT_0699, MetaCyc_GH14_715_MONOMER, LCGT_0029, MetaCyc_GH14_341_MONOMER, MetaCyc_GH14_1853_MONOMER